bin35.mdl (vicru93/Community-scale-metabolic-modelling-in-AD): genome-scale metabolic model of an organism or community that the file does not name
File bin35.mdl.xml in the GitHub repository vicru93/Community-scale-metabolic-modelling-in-AD.

The model has 902 reactions, 899 metabolites and 1056 genes. Metabolites by compartment: cytosol 816, extracellular space 83.
The model file names no subsystems; reactions are grouped by the subsystem or pathway that their identifiers have in BiGG, VMH, KEGG or MetaCyc, so a group may be only a fragment of its pathway.

Subsystems (reactions, genes):
- Exchange and demand reactions: 85, 0
- Reactions with no subsystem: 83, 265
- Glycerophospholipid metabolism: 73, 31
- Purine metabolism: 54, 57
- Pyrimidine metabolism: 51, 47
- Transport: 44, 39
- Galactose metabolism: 18, 42
- Glycine, serine and threonine metabolism: 17, 35
- Cysteine and methionine metabolism: 16, 30
- Pentose and glucuronate interconversions: 16, 26
- Glycolysis / Gluconeogenesis: 16, 41
- Lipopolysaccharide biosynthesis: 16, 8
- Porphyrin and chlorophyll metabolism: 16, 1
- Arginine and proline metabolism: 15, 19
- Lysine biosynthesis: 13, 14
- Alanine, aspartate and glutamate metabolism: 13, 47
- Valine, leucine and isoleucine biosynthesis: 13, 22
- Amino sugar and nucleotide sugar metabolism: 11, 29
- Transport, extracellular: 11, 6
- Pentose phosphate pathway: 11, 30
- Folate biosynthesis: 10, 9
- Histidine metabolism: 10, 18
- Phenylalanine, tyrosine and tryptophan biosynthesis: 10, 16
- Pantothenate and CoA biosynthesis: 9, 11
- One carbon pool by folate: 9, 11
- Fatty acid biosynthesis: 9, 7
- Terpenoid backbone biosynthesis: 9, 11
- Ubiquinone and other terpenoid-quinone biosynthesis: 9, 4
- Nicotinate and nicotinamide metabolism: 9, 11
- Peptidoglycan biosynthesis: 8, 12
- Fructose and mannose metabolism: 8, 22
- Alternate Carbon Metabolism: 8, 29
- Fatty acid elongation: 8, 1
- Starch and sucrose metabolism: 7, 12
- Murein Recycling: 7, 16
- Citrate cycle (TCA cycle): 7, 14
- Inorganic Ion Transport and Metabolism: 7, 7
- Transport, Inner Membrane: 7, 6
- Cofactor and Prosthetic Group Biosynthesis: 7, 4
- Streptomycin biosynthesis: 6, 26
- Nitrogen metabolism: 6, 8
- Propanoate metabolism: 6, 14
- Vitamin B6 metabolism: 6, 6
- Pyruvate metabolism: 5, 20
- molybdenum cofactor biosynthesis: 5, 9
- Methane metabolism: 4, 12
- Valine, leucine and isoleucine degradation: 4, 3
- superpathway of chorismate metabolism: 4, 1
- Lysine degradation: 3, 5
- Cysteine Metabolism: 3, 13
- Cell Envelope Biosynthesis: 3, 2
- Inositol phosphate metabolism: 3, 8
- Riboflavin metabolism: 3, 2
- Carbon fixation in photosynthetic organisms: 3, 20
- Glyoxylate and dicarboxylate metabolism: 3, 7
- D-Glutamine and D-glutamate metabolism: 3, 6
- Transport, Mitochondrial: 3, 2
- Amino Acid Metabolism: 2, 4
- Taurine and hypotaurine metabolism: 2, 2
- Phenylalanine metabolism: 2, 7
- Fatty Acid Degradation: 2, 3
- Transport, Nuclear: 2, 2
- Lipoic acid metabolism: 2, 2
- Murein Biosynthesis: 2, 10
- Biotin metabolism: 2, 1
- Butanoate metabolism: 2, 8
- Sulfur metabolism: 2, 4
- D-Alanine metabolism: 2, 8
- Thiamine metabolism: 2, 4
- Transport, Peroxisomal: 2, 2
- Glycerolipid metabolism: 2, 6
- long-chain fatty acid activation: 2, 4
- Nucleotide Salvage Pathway: 2, 2
- superpathway of fucose and rhamnose degradation: 2, 4
- Transport, Outer Membrane Porin: 2, 2
- Fatty Acid Metabolism: 2, 0
- (aminomethyl)phosphonate degradation: 1, 2
- D-arabinose degradation II: 1, 2
- Selenoamino acid metabolism: 1, 4
- L-lysine biosynthesis I: 1, 2
- Teichoic acid biosynthesis: 1, 2
- Peptidoglycan Metabolism: 1, 2
- Purine and Pyrimidine Biosynthesis: 1, 2
- superoxide radicals degradation: 1, 2
- Benzoate degradation: 1, 2
- rubber biosynthesis: 1, 2
- Glutathione metabolism: 1, 2
- heterolactic fermentation: 1, 2
- superpathway of methylglyoxal degradation: 1, 4
- Synthesis and degradation of ketone bodies: 1, 2
- vancomycin resistance I: 1, 2
- acetoin degradation: 1, 2
- ophiobolin F biosynthesis: 1, 2
- Quinone Biosynthesis: 1, 2
- Transport, periplasmatic: 1, 2
- Aminobenzoate degradation: 1, 2
- 9-decynoate biosynthesis: 1, 2
- sedoheptulose bisphosphate bypass: 1, 4
- enterobacterial common antigen biosynthesis: 1, 4
- Fatty acid activation: 1, 4
- S-methyl-5'-thioadenosine degradation III: 1, 1
- methanogenesis from methanol: 1, 2
- superpathway of branched chain amino acid biosynthesis: 1, 2
- bis(tungstenpterin) cofactor biosynthesis: 1, 4
- ATP biosynthesis: 1, 14
- methylerythritol phosphate pathway I: 1, 4
- thioredoxin pathway: 1, 6
- thiazole biosynthesis I (facultative anaerobic bacteria): 1, 2
- glycogen degradation I: 1, 4
- thiazole component of thiamine diphosphate biosynthesis I: 1, 4
- Tryptophan metabolism: 1, 0
- aminopropanol phosphate biosynthesis II: 1, 0
- L-lysine degradation VII: 1, 0
- superpathway of (Kdo)2-lipid A biosynthesis: 1, 0
- Fatty acid oxidation: 1, 0
- Oxidative Phosphorylation: 1, 0
- Nucleotide Metabolism: 1, 0

Biomass reaction GramNegativeBiomass: 0.0121667 DNA + 0.544167 Protein + 0.191167 mRNA + 0.00160004 CoA + 0.00160004 ACP + 0.00160004 NAD + 0.00160004 NADP + 0.00160004 K+ + 0.00160004 Mg + 0.00160004 fe3 + 0.00160004 Ca2+ + 0.00160004 Cl- + 0.00160004 Co2+ + 0.00160004 Cu2+ + 0.00160004 FAD + 0.00160004 Fe2+ + 0.00160004 Mn2+ + 0.00160004 Sulfate + 0.00160004 Zn2+ + 0.00160004 Pyridoxal phosphate + 0.00160004 Riboflavin + 0.00160004 S-Adenosyl-L-methionine + 0.00160004 10-Formyltetrahydrofolate + 0.00160004 Tetrahydrofolate + 0.00160004 5-Methyltetrahydrofolate + 0.00160004 GSH + 0.00160004 Heme + 0.00160004 Siroheme + 0.00160004 Spermidine + 0.00160004 Putrescine + 0.00160004 TPP + 0.00160004 Ubiquinone-8 + 0.00160004 2-Demethylmenaquinone 8 + 0.00160004 Menaquinone 8 + 0.00160004 Calomide + 0.0248035 Stearoylcardiolipin (B. subtilis) + 0.0248035 Phosphatidylglycerol dioctadecanoyl + 0.0248035 phosphatidylethanolamine dioctadecanoyl + 0.0320793 Lauroyl-KDO2-lipid IV(A) + 0.0320793 Bactoprenyl diphosphate + 0.0320793 Peptidoglycan polymer (n subunits) + 40 ATP + 40 H2O => 0.00160004 apo-ACP + 39.9984 Phosphate + 0.00160004 Dimethylbenzimidazole + 0.00160004 Cobinamide + 0.0320793 Peptidoglycan polymer (n-1 subunits) + 40 ADP + 40 H+ + Biomass